AGORA2 Blautia gnavus ERR1203926: Tryptophan metabolism
Organism: Blautia gnavus ERR1203926
8 reactions and 8 genes.

reaction | equation | compartment | EC | gene rule | PMID
anthranilate synthase | chorismate + L-glutamine -> anthranilate + L-glutamate + H+ + Pyruvate | cytosol | 4.1.3.27 | ERR1203926.contigs.RAST.CDS.1929 and ERR1203926.contigs.RAST.CDS.1930 | -
anthranilate phosphoribosyltransferase | anthranilate + 5-Phospho-alpha-D-ribose 1-diphosphate -> Diphosphate + N-(5-Phospho-D-ribosyl)anthranilate | cytosol | 2.4.2.18 | ERR1203926.contigs.RAST.CDS.1931 | -
phosphoribosylanthranilate isomerase | N-(5-Phospho-D-ribosyl)anthranilate <-> 1-(2-Carboxyphenylamino)-1-deoxy-D-ribulose 5-phosphate | cytosol | 5.3.1.24 | ERR1203926.contigs.RAST.CDS.1933 | -
indole-3-glycerol-phosphate synthase | 1-(2-Carboxyphenylamino)-1-deoxy-D-ribulose 5-phosphate + H+ -> C-(3-Indolyl)-glycerol 3-phosphate + CO2 + H2O | cytosol | 4.1.1.48 | ERR1203926.contigs.RAST.CDS.1932 | -
tryptophan synthase (indoleglycerol phosphate) | C-(3-Indolyl)-glycerol 3-phosphate + L-serine -> Glyceraldehyde 3-phosphate + H2O + L-tryptophan | cytosol | 4.2.1.20 | ERR1203926.contigs.RAST.CDS.1934 and (ERR1203926.contigs.RAST.CDS.1935 or ERR1203926.contigs.RAST.CDS.1955) | -
(1S,2R)-1-C-(indol-3-yl)glycerol 3-phosphate | C-(3-Indolyl)-glycerol 3-phosphate <-> Glyceraldehyde 3-phosphate + Indole | cytosol | 4.2.1.20 | (ERR1203926.contigs.RAST.CDS.1955 or ERR1203926.contigs.RAST.CDS.1935) and ERR1203926.contigs.RAST.CDS.1934 | -
tryptophan synthase (indole) | Indole + L-serine -> H2O + L-tryptophan | cytosol | 4.2.1.122, 4.2.1.20 | (ERR1203926.contigs.RAST.CDS.1935 or ERR1203926.contigs.RAST.CDS.1955) and ERR1203926.contigs.RAST.CDS.1934 | -
anthranilate synthase 2 | chorismate + Ammonium -> anthranilate + H2O + H+ + Pyruvate | cytosol | 4.1.3.27 | ERR1203926.contigs.RAST.CDS.1929 and ERR1203926.contigs.RAST.CDS.1930 | -